SRR9275428.asm1 (Gibbons-Lab/2021_microbiome_course_data): Transport, ABC system
Organism: an organism or community that the file does not name
6 reactions and 9 genes.
The model file names no subsystems; reactions are grouped by the subsystem or pathway that their identifiers have in BiGG, VMH, KEGG or MetaCyc, so a group may be only a fragment of its pathway.

1. GABA transport via ABC system  periplasm
   4-Aminobutanoate [periplasm] + ATP [cytosol] + H2O [cytosol] => 4-Aminobutanoate [cytosol] + ADP [cytosol] + H+ [cytosol] + Phosphate [cytosol]
   Genes: k141_19_144

2. L Alaninylglutamate  LalaLglu  transport via ABC system  periplasm
   L-alanine-L-glutamate [periplasm] + ATP [cytosol] + H2O [cytosol] => L-alanine-L-glutamate [cytosol] + ADP [cytosol] + H+ [cytosol] + Phosphate [cytosol]
   Genes: (k141_32_103 and k141_32_54 and k141_36_200) or (k141_32_103 and k141_32_54 and k141_36_200 and k141_36_204)

3. Beta alanyl L alanine transport via ABC system  periplasm
   ATP [cytosol] + Beta Alaninamide [periplasm] + H2O [cytosol] => ADP [cytosol] + Beta Alaninamide [cytosol] + H+ [cytosol] + Phosphate [cytosol]
   Genes: (k141_32_103 and k141_32_54 and k141_36_200) or (k141_32_103 and k141_32_54 and k141_36_200 and k141_36_204)

4. Phenylacetaldehyde transport via ABC system  periplasm
   ATP [cytosol] + H2O [cytosol] + Phenylacetaldehyde [periplasm] => ADP [cytosol] + H+ [cytosol] + Phenylacetaldehyde [cytosol] + Phosphate [cytosol]
   Genes: k141_3_41

5. Phenyl ethylamine transport via ABC system  periplasm
   ATP [cytosol] + H2O [cytosol] + Phenethylamine [periplasm] => ADP [cytosol] + H+ [cytosol] + Phenethylamine [cytosol] + Phosphate [cytosol]
   Genes: k141_3_41

6. Urea transport via ABC system (periplasm)
   ATP [cytosol] + H2O [cytosol] + Urea [periplasm] => ADP [cytosol] + H+ [cytosol] + Phosphate [cytosol] + Urea [cytosol]
   Genes: k141_20_69 and k141_20_70 and k141_20_72